AGORA2 Escherichia coli KTE217: Geraniol degradation
Organism: Escherichia coli KTE217
4 reactions and 9 genes.

reaction | equation | compartment | EC | gene rule | PMID
GDPDPL: geranyl-diphosphate diphosphate-lyase [(3R)-linalool-forming] | Geranyl diphosphate + Water <=> (3R)-Linalool + Diphosphate | cytosol | - | A179_RS14125 or WP_001295939.1 | -
GRNLOR: geranial:NAD+ oxidoreductase | Water + Nicotinamide adenine dinucleotide + trans-Citral <=> Geranic acid + 2 proton + Nicotinamide adenine dinucleotide - reduced | cytosol | - | A179_RS01835 or WP_001289165.1 or WP_000799949.1 | -
HMHOR: 3-hydroxy-5-methylhex-4-enoyl-CoA:NAD+ oxidoreductase | 3-Hydroxy-5-methylhex-4-enoyl-CoA + Nicotinamide adenine dinucleotide <=> 5-Methyl-3-oxo-4-hexenoyl-CoA + proton + Nicotinamide adenine dinucleotide - reduced | cytosol | - | A179_RS22390 or A179_RS07585 | -
HMPGCOAAL: 3-hydroxy-3-(4-methylpent-3-en-1-yl)glutaryl-CoA acetate-lyase | 3-Hydroxy-3-(4-methylpent-3-en-1-yl)glutaryl-CoA <=> 7-Methyl-3-oxo-6-octenoyl-CoA + Acetate | cytosol | - | A179_RS02850 or WP_000224714.1 | -

Genes: A179_RS14125, WP_001295939.1, A179_RS01835, WP_001289165.1, WP_000799949.1, A179_RS22390, A179_RS07585, A179_RS02850, WP_000224714.1